Cardiolipin Biosynthesis CL(15:0/a-15:0/i-15:0/i-18:0) (SMP0663030)

Organism: Rattus norvegicus
Category: Metabolite Pathway / Metabolic
Propagated by homology from SMP0222518

Description:
Cardiolipin (CL) is an important component of the inner mitochondrial membrane where it constitutes about 20% of the total lipid composition. It is essential for the optimal function of numerous enzymes that are involved in mitochondrial energy metabolism (Wikipedia). Cardiolipin biosynthesis occurs mainly in the mitochondria, but there also exists an alternative synthesis route for CDP-diacylglycerol that takes place in the endoplasmic reticulum. This second route may supplement this pathway. All membrane-localized enzymes are coloured dark green in the image. First, dihydroxyacetone phosphate (or glycerone phosphate) from glycolysis is used by the cytosolic enzyme glycerol-3-phosphate dehydrogenase [NAD(+)] to synthesize sn-glycerol 3-phosphate. Second, the mitochondrial outer membrane enzyme glycerol-3-phosphate acyltransferase esterifies an acyl-group to the sn-1 position of sn-glycerol 3-phosphate to form 1-acyl-sn-glycerol 3-phosphate (lysophosphatidic acid or LPA). Third, the enzyme 1-acyl-sn-glycerol-3-phosphate acyltransferase converts LPA into phosphatidic acid (PA or 1,2-diacyl-sn-glycerol 3-phosphate) by esterifying an acyl-group to the sn-2 position of the glycerol backbone. PA is then transferred to the inner mitochondrial membrane to continue cardiolipin synthesis. Fourth, magnesium-dependent phosphatidate cytidylyltransferase catalyzes the conversion of PA into CDP-diacylglycerol. Fifth, CDP-diacylglycerol--glycerol-3-phosphate 3-phosphatidyltransferase synthesizes phosphatidylglycerophosphate (PGP). Sixth, phosphatidylglycerophosphatase and protein-tyrosine phosphatase dephosphorylates PGP to form phosphatidylglycerol (PG). Last, cardiolipin synthase catalyzes the synthesis of cardiolipin by transferring a phosphatidyl group from a second CDP-diacylglycerol to PG. It requires a divalent metal cation cofactor.

References:
PMID 15057822, PMID 22673903, PMID 15489334, PMID 15632090